# Fatty acid metabolism - Streptomyces nodosus
KEGG pathway snq01212
Organism: Streptomyces nodosus (Prokaryotes > Bacteria > Actinomycetota > Streptomyces)
The steps and any description are KEGG's general ones. This genome's genes are matched to them by orthology.
Only part of this genome's gene assignments is listed here.
Class: Pathway map

[beta-Oxidation (module M00087, complete in this genome)]
Step 1: Palmitoyl-CoA => trans-Hexadec-2-enoyl-CoA. Palmitoyl-CoA + FAD <=> trans-Hexadec-2-enoyl-CoA + FADH2 (R01279, EC 1.3.8.7, 1.3.8.8). Catalysed by acyl-CoA dehydrogenase: CP978_08075, CP978_25920; long-chain-acyl-CoA dehydrogenase: CP978_12855.
Step 2: trans-Hexadec-2-enoyl-CoA <=> (S)-3-Hydroxyhexadecanoyl-CoA. (S)-3-Hydroxyhexadecanoyl-CoA <=> trans-Hexadec-2-enoyl-CoA + H2O (R04738, EC 4.2.1.17). Catalysed by enoyl-CoA hydratase: CP978_23420, CP978_31700; 3-hydroxyacyl-CoA dehydrogenase / enoyl-CoA hydratase / 3-hydroxybutyryl-CoA epimerase: CP978_28835.
Step 3: (S)-3-Hydroxyhexadecanoyl-CoA <=> 3-Oxopalmitoyl-CoA. (S)-3-Hydroxyhexadecanoyl-CoA + NAD+ <=> 3-Oxopalmitoyl-CoA + NADH + H+ (R04737, EC 1.1.1.35). Catalysed by 3-hydroxyacyl-CoA dehydrogenase / enoyl-CoA hydratase / 3-hydroxybutyryl-CoA epimerase: CP978_28835.
Step 4: 3-Oxopalmitoyl-CoA <=> Tetradecanoyl-CoA + Acetyl-CoA. Tetradecanoyl-CoA + Acetyl-CoA <=> CoA + 3-Oxopalmitoyl-CoA (R03991, EC 2.3.1.16). Catalysed by acetyl-CoA acyltransferase: CP978_06240, CP978_26050.
Step 5: Tetradecanoyl-CoA => trans-Tetradec-2-enoyl-CoA. Tetradecanoyl-CoA + FAD <=> trans-Tetradec-2-enoyl-CoA + FADH2 (R03990, EC 1.3.8.7, 1.3.8.8). Catalysed by acyl-CoA dehydrogenase: CP978_08075, CP978_25920; long-chain-acyl-CoA dehydrogenase: CP978_12855.
Step 6: trans-Tetradec-2-enoyl-CoA <=> (S)-3-Hydroxytetradecanoyl-CoA. (S)-3-Hydroxytetradecanoyl-CoA <=> trans-Tetradec-2-enoyl-CoA + H2O (R04740, EC 4.2.1.17). Catalysed by enoyl-CoA hydratase: CP978_23420, CP978_31700; 3-hydroxyacyl-CoA dehydrogenase / enoyl-CoA hydratase / 3-hydroxybutyryl-CoA epimerase: CP978_28835.
Step 7: (S)-3-Hydroxytetradecanoyl-CoA <=> 3-Oxotetradecanoyl-CoA. (S)-3-Hydroxytetradecanoyl-CoA + NAD+ <=> 3-Oxotetradecanoyl-CoA + NADH (R04739, EC 1.1.1.35). Catalysed by 3-hydroxyacyl-CoA dehydrogenase / enoyl-CoA hydratase / 3-hydroxybutyryl-CoA epimerase: CP978_28835.
Step 8: 3-Oxotetradecanoyl-CoA <=> Lauroyl-CoA + Acetyl-CoA. Lauroyl-CoA + Acetyl-CoA <=> CoA + 3-Oxotetradecanoyl-CoA (R03858, EC 2.3.1.16). Catalysed by acetyl-CoA acyltransferase: CP978_06240, CP978_26050.
Step 9: Lauroyl-CoA => 2-trans-Dodecenoyl-CoA. Lauroyl-CoA + FAD <=> 2-trans-Dodecenoyl-CoA + FADH2 (R03857, EC 1.3.8.7, 1.3.8.8). Catalysed by acyl-CoA dehydrogenase: CP978_08075, CP978_25920; long-chain-acyl-CoA dehydrogenase: CP978_12855.
Step 10: 2-trans-Dodecenoyl-CoA <=> (S)-3-Hydroxydodecanoyl-CoA. (S)-3-Hydroxydodecanoyl-CoA <=> 2-trans-Dodecenoyl-CoA + H2O (R04170, EC 4.2.1.17). Catalysed by enoyl-CoA hydratase: CP978_23420, CP978_31700; 3-hydroxyacyl-CoA dehydrogenase / enoyl-CoA hydratase / 3-hydroxybutyryl-CoA epimerase: CP978_28835.
Step 11: (S)-3-Hydroxydodecanoyl-CoA <=> 3-Oxododecanoyl-CoA. (S)-3-Hydroxydodecanoyl-CoA + NAD+ <=> 3-Oxododecanoyl-CoA + NADH + H+ (R04741, EC 1.1.1.35). Catalysed by 3-hydroxyacyl-CoA dehydrogenase / enoyl-CoA hydratase / 3-hydroxybutyryl-CoA epimerase: CP978_28835.
Step 12: 3-Oxododecanoyl-CoA <=> Decanoyl-CoA + Acetyl-CoA. Decanoyl-CoA + Acetyl-CoA <=> CoA + 3-Oxododecanoyl-CoA (R04742, EC 2.3.1.16). Catalysed by acetyl-CoA acyltransferase: CP978_06240, CP978_26050.
Step 13: Decanoyl-CoA => trans-Dec-2-enoyl-CoA. Decanoyl-CoA + FAD <=> trans-Dec-2-enoyl-CoA + FADH2 (R04754, EC 1.3.8.7, 1.3.8.8). Catalysed by acyl-CoA dehydrogenase: CP978_08075, CP978_25920; long-chain-acyl-CoA dehydrogenase: CP978_12855.
Step 14: trans-Dec-2-enoyl-CoA <=> (S)-Hydroxydecanoyl-CoA. (S)-Hydroxydecanoyl-CoA <=> trans-Dec-2-enoyl-CoA + H2O (R04744, EC 4.2.1.17). Catalysed by enoyl-CoA hydratase: CP978_23420, CP978_31700; 3-hydroxyacyl-CoA dehydrogenase / enoyl-CoA hydratase / 3-hydroxybutyryl-CoA epimerase: CP978_28835.
Step 15: (S)-Hydroxydecanoyl-CoA <=> 3-Oxodecanoyl-CoA. Reaction R04743.
Step 16: 3-Oxodecanoyl-CoA <=> Octanoyl-CoA + Acetyl-CoA. Octanoyl-CoA + Acetyl-CoA <=> CoA + 3-Oxodecanoyl-CoA (R03778, EC 2.3.1.16). Catalysed by acetyl-CoA acyltransferase: CP978_06240, CP978_26050.
Step 17: Octanoyl-CoA => trans-Oct-2-enoyl-CoA. Octanoyl-CoA + FAD <=> trans-Oct-2-enoyl-CoA + FADH2 (R03777, EC 1.3.8.7, 1.3.8.8). Catalysed by acyl-CoA dehydrogenase: CP978_08075, CP978_25920; long-chain-acyl-CoA dehydrogenase: CP978_12855.
Step 18: trans-Oct-2-enoyl-CoA <=> (S)-3-Hydroxyoctanoyl-CoA. (S)-3-Hydroxyoctanoyl-CoA <=> trans-Oct-2-enoyl-CoA + H2O (R04746, EC 4.2.1.17). Catalysed by enoyl-CoA hydratase: CP978_23420, CP978_31700; 3-hydroxyacyl-CoA dehydrogenase / enoyl-CoA hydratase / 3-hydroxybutyryl-CoA epimerase: CP978_28835.
Step 19: (S)-3-Hydroxyoctanoyl-CoA <=> 3-Oxooctanoyl-CoA. (S)-3-Hydroxyoctanoyl-CoA + NAD+ <=> 3-Oxooctanoyl-CoA + NADH + H+ (R04745, EC 1.1.1.35). Catalysed by 3-hydroxyacyl-CoA dehydrogenase / enoyl-CoA hydratase / 3-hydroxybutyryl-CoA epimerase: CP978_28835.
Step 20: 3-Oxooctanoyl-CoA <=> Hexanoyl-CoA + Acetyl-CoA. Hexanoyl-CoA + Acetyl-CoA <=> CoA + 3-Oxooctanoyl-CoA (R04747, EC 2.3.1.16). Catalysed by acetyl-CoA acyltransferase: CP978_06240, CP978_26050.
Step 21: Hexanoyl-CoA => trans-Hex-2-enoyl-CoA. Hexanoyl-CoA + FAD <=> trans-Hex-2-enoyl-CoA + FADH2 (R04751, EC 1.3.8.7, 1.3.8.8). Catalysed by acyl-CoA dehydrogenase: CP978_08075, CP978_25920; long-chain-acyl-CoA dehydrogenase: CP978_12855.
Step 22: trans-Hex-2-enoyl-CoA <=> (S)-Hydroxyhexanoyl-CoA. (S)-Hydroxyhexanoyl-CoA <=> trans-Hex-2-enoyl-CoA + H2O (R04749, EC 4.2.1.17). Catalysed by enoyl-CoA hydratase: CP978_23420, CP978_31700; 3-hydroxyacyl-CoA dehydrogenase / enoyl-CoA hydratase / 3-hydroxybutyryl-CoA epimerase: CP978_28835.
Step 23: (S)-Hydroxyhexanoyl-CoA <=> 3-Oxohexanoyl-CoA. (S)-Hydroxyhexanoyl-CoA + NAD+ <=> 3-Oxohexanoyl-CoA + NADH + H+ (R04748, EC 1.1.1.35). Catalysed by 3-hydroxyacyl-CoA dehydrogenase / enoyl-CoA hydratase / 3-hydroxybutyryl-CoA epimerase: CP978_28835.
Step 24: 3-Oxohexanoyl-CoA <=> Butanoyl-CoA + Acetyl-CoA. Acetyl-CoA + Butanoyl-CoA <=> CoA + 3-Oxohexanoyl-CoA (R01177, EC 2.3.1.16, 2.3.1.9). Catalysed by acetyl-CoA C-acetyltransferase: CP978_14320, CP978_23195, CP978_28830; acetyl-CoA acyltransferase: CP978_06240, CP978_26050.
Step 25: Butanoyl-CoA <=> Crotonoyl-CoA. Butanoyl-CoA + FAD <=> FADH2 + Crotonoyl-CoA (R01175, EC 1.3.8.7). Catalysed by acyl-CoA dehydrogenase: CP978_08075, CP978_25920.
Step 26: Crotonoyl-CoA <=> (S)-3-Hydroxybutanoyl-CoA. (S)-3-Hydroxybutanoyl-CoA <=> Crotonoyl-CoA + H2O (R03026, EC 4.2.1.17). Catalysed by enoyl-CoA hydratase: CP978_23420, CP978_31700; 3-hydroxyacyl-CoA dehydrogenase / enoyl-CoA hydratase / 3-hydroxybutyryl-CoA epimerase: CP978_28835.
Step 27: (S)-3-Hydroxybutanoyl-CoA <=> Acetoacetyl-CoA. (S)-3-Hydroxybutanoyl-CoA + NAD+ <=> Acetoacetyl-CoA + NADH + H+ (R01975, EC 1.1.1.35). Catalysed by 3-hydroxyacyl-CoA dehydrogenase / enoyl-CoA hydratase / 3-hydroxybutyryl-CoA epimerase: CP978_28835.
Step 28: Acetoacetyl-CoA <=> Acetyl-CoA. 2 Acetyl-CoA <=> CoA + Acetoacetyl-CoA (R00238, EC 2.3.1.16, 2.3.1.9). Catalysed by acetyl-CoA C-acetyltransferase: CP978_14320, CP978_23195, CP978_28830; acetyl-CoA acyltransferase: CP978_06240, CP978_26050.

[Fatty acid biosynthesis, initiation (module M00082, partly present)]
Step 1: Acetyl-CoA => Malonyl-CoA. ATP + Acetyl-CoA + HCO3- <=> ADP + Orthophosphate + Malonyl-CoA (R00742, EC 6.4.1.2). Catalysed by acetyl-CoA/propionyl-CoA/long-chain acyl-CoA carboxylase, biotin carboxylase, biotin carboxyl carrier protein: CP978_21185.
Step 2: Malonyl-CoA => Malonyl-[acyl-carrier protein]. Malonyl-CoA + Acyl-carrier protein <=> CoA + Malonyl-[acyl-carrier protein] (R01626, EC 2.3.1.39). Catalysed by [acyl-carrier-protein] S-malonyltransferase: CP978_11480.
Step 3: From the substrate of step 1: Acetyl-CoA => Acetyl-[acyl-carrier protein]. Reaction R01624.
Step 4: Acetyl-[acyl-carrier protein] + Malonyl-[acyl-carrier protein] => Acetoacetyl-[acp]. Acetyl-[acyl-carrier protein] + Malonyl-[acyl-carrier protein] <=> Acetoacetyl-[acp] + CO2 + Acyl-carrier protein (R04355, EC 2.3.1.179). Catalysed by 3-oxoacyl-[acyl-carrier-protein] synthase II: fabF (CP978_11495), CP978_29135, CP978_29145.
* Alternative to steps 3-4: Acetyl-CoA + Malonyl-[acyl-carrier protein] => Acetoacetyl-[acp]. Acetyl-CoA + Malonyl-[acyl-carrier protein] <=> Acetoacetyl-[acp] + CoA + CO2 (R10707, EC 2.3.1.180). Catalysed by 3-oxoacyl-[acyl-carrier-protein] synthase III: CP978_11485, CP978_27480.

[Further reactions]
* Acetoacetyl-[acp] => (3R)-3-Hydroxybutanoyl-[acyl-carrier protein]. (3R)-3-Hydroxybutanoyl-[acyl-carrier protein] + NADP+ <=> Acetoacetyl-[acp] + NADPH + H+ (R04533, EC 1.1.1.100). Catalysed by 3-oxoacyl-[acyl-carrier protein] reductase: CP978_01700, CP978_02515, CP978_06035, CP978_06305, fabG (CP978_08610), CP978_08740, fabG (CP978_29100), CP978_34365.
* (3R)-3-Hydroxybutanoyl-[acyl-carrier protein] => But-2-enoyl-[acyl-carrier protein]. (3R)-3-Hydroxybutanoyl-[acyl-carrier protein] <=> But-2-enoyl-[acyl-carrier protein] + H2O (R04428, EC 4.2.1.59). Catalysed by 3-hydroxyacyl-[acyl-carrier-protein] dehydratase: CP978_29105, CP978_29110.
* Butyryl-[acp] + Malonyl-[acyl-carrier protein] => 3-Oxohexanoyl-[acp]. Butyryl-[acp] + Malonyl-[acyl-carrier protein] <=> 3-Oxohexanoyl-[acp] + CO2 + Acyl-carrier protein (R04952, EC 2.3.1.179). Catalysed by 3-oxoacyl-[acyl-carrier-protein] synthase II: fabF, CP978_29135, CP978_29145.
* 3-Oxohexanoyl-[acp] => (3R)-3-Hydroxyhexanoyl-[acyl-carrier protein]. (3R)-3-Hydroxyhexanoyl-[acyl-carrier protein] + NADP+ <=> 3-Oxohexanoyl-[acp] + NADPH + H+ (R04953, EC 1.1.1.100). Catalysed by 3-oxoacyl-[acyl-carrier protein] reductase: CP978_01700, CP978_02515, CP978_06035, CP978_06305, fabG, CP978_08740, CP978_34365.
* (3R)-3-Hydroxyhexanoyl-[acyl-carrier protein] => trans-Hex-2-enoyl-[acp]. (3R)-3-Hydroxyhexanoyl-[acyl-carrier protein] <=> trans-Hex-2-enoyl-[acp] + H2O (R04954, EC 4.2.1.59). Catalysed by 3-hydroxyacyl-[acyl-carrier-protein] dehydratase: CP978_29105, CP978_29110.
* Hexanoyl-[acp] + Malonyl-[acyl-carrier protein] => 3-Oxooctanoyl-[acp]. Hexanoyl-[acp] + Malonyl-[acyl-carrier protein] <=> 3-Oxooctanoyl-[acp] + CO2 + Acyl-carrier protein (R04957, EC 2.3.1.179). Catalysed by 3-oxoacyl-[acyl-carrier-protein] synthase II: fabF, CP978_29135, CP978_29145.
* 3-Oxooctanoyl-[acp] => (3R)-3-Hydroxyoctanoyl-[acyl-carrier protein]. (3R)-3-Hydroxyoctanoyl-[acyl-carrier protein] + NADP+ <=> 3-Oxooctanoyl-[acp] + NADPH + H+ (R04536, EC 1.1.1.100). Catalysed by 3-oxoacyl-[acyl-carrier protein] reductase: CP978_01700, CP978_02515, CP978_06035, CP978_06305, fabG, CP978_08740, CP978_34365.
* (3R)-3-Hydroxyoctanoyl-[acyl-carrier protein] => trans-Oct-2-enoyl-[acp]. (3R)-3-Hydroxyoctanoyl-[acyl-carrier protein] <=> trans-Oct-2-enoyl-[acp] + H2O (R04537, EC 4.2.1.59). Catalysed by 3-hydroxyacyl-[acyl-carrier-protein] dehydratase: CP978_29105, CP978_29110.
* Octanoyl-[acp] + Malonyl-[acyl-carrier protein] => 3-Oxodecanoyl-[acp]. Octanoyl-[acp] + Malonyl-[acyl-carrier protein] <=> 3-Oxodecanoyl-[acp] + CO2 + Acyl-carrier protein (R04960, EC 2.3.1.179). Catalysed by 3-oxoacyl-[acyl-carrier-protein] synthase II: fabF, CP978_29135, CP978_29145.
* 3-Oxodecanoyl-[acp] => (3R)-3-Hydroxydecanoyl-[acyl-carrier protein]. (3R)-3-Hydroxydecanoyl-[acyl-carrier protein] + NADP+ <=> 3-Oxodecanoyl-[acp] + NADPH (R04534, EC 1.1.1.100). Catalysed by 3-oxoacyl-[acyl-carrier protein] reductase: CP978_01700, CP978_02515, CP978_06035, CP978_06305, fabG, CP978_08740, CP978_34365.
* (3R)-3-Hydroxydecanoyl-[acyl-carrier protein] => trans-Dec-2-enoyl-[acp]. (3R)-3-Hydroxydecanoyl-[acyl-carrier protein] <=> trans-Dec-2-enoyl-[acp] + H2O (R04535, EC 4.2.1.59). Catalysed by 3-hydroxyacyl-[acyl-carrier-protein] dehydratase: CP978_29105, CP978_29110.
* Decanoyl-[acp] + Malonyl-[acyl-carrier protein] => 3-Oxododecanoyl-[acp]. Decanoyl-[acp] + Malonyl-[acyl-carrier protein] <=> 3-Oxododecanoyl-[acp] + CO2 + Acyl-carrier protein (R04963, EC 2.3.1.179). Catalysed by 3-oxoacyl-[acyl-carrier-protein] synthase II: fabF, CP978_29135, CP978_29145.
* 3-Oxododecanoyl-[acp] => (3R)-3-Hydroxydodecanoyl-[acyl-carrier protein]. (3R)-3-Hydroxydodecanoyl-[acyl-carrier protein] + NADP+ <=> 3-Oxododecanoyl-[acp] + NADPH + H+ (R04964, EC 1.1.1.100). Catalysed by 3-oxoacyl-[acyl-carrier protein] reductase: CP978_01700, CP978_02515, CP978_06035, CP978_06305, fabG, CP978_08740, CP978_34365.
* (3R)-3-Hydroxydodecanoyl-[acyl-carrier protein] => trans-Dodec-2-enoyl-[acp]. (3R)-3-Hydroxydodecanoyl-[acyl-carrier protein] <=> trans-Dodec-2-enoyl-[acp] + H2O (R04965, EC 4.2.1.59). Catalysed by 3-hydroxyacyl-[acyl-carrier-protein] dehydratase: CP978_29105, CP978_29110.
* Dodecanoyl-[acyl-carrier protein] + Malonyl-[acyl-carrier protein] => 3-Oxotetradecanoyl-[acp]. Dodecanoyl-[acyl-carrier protein] + Malonyl-[acyl-carrier protein] <=> 3-Oxotetradecanoyl-[acp] + CO2 + Acyl-carrier protein (R04726, EC 2.3.1.179). Catalysed by 3-oxoacyl-[acyl-carrier-protein] synthase II: fabF, CP978_29135, CP978_29145.
* 3-Oxotetradecanoyl-[acp] => (3R)-3-Hydroxytetradecanoyl-[acyl-carrier protein]. (3R)-3-Hydroxytetradecanoyl-[acyl-carrier protein] + NADP+ <=> 3-Oxotetradecanoyl-[acp] + NADPH + H+ (R04566, EC 1.1.1.100). Catalysed by 3-oxoacyl-[acyl-carrier protein] reductase: CP978_01700, CP978_02515, CP978_06035, CP978_06305, fabG, CP978_08740, CP978_34365.
* (3R)-3-Hydroxytetradecanoyl-[acyl-carrier protein] => trans-Tetradec-2-enoyl-[acp]. (3R)-3-Hydroxytetradecanoyl-[acyl-carrier protein] <=> trans-Tetradec-2-enoyl-[acp] + H2O (R04568, EC 4.2.1.59). Catalysed by 3-hydroxyacyl-[acyl-carrier-protein] dehydratase: CP978_29105, CP978_29110.
* Tetradecanoyl-[acp] + Malonyl-[acyl-carrier protein] => 3-Oxohexadecanoyl-[acp]. Tetradecanoyl-[acp] + Malonyl-[acyl-carrier protein] <=> 3-Oxohexadecanoyl-[acp] + CO2 + Acyl-carrier protein (R04968, EC 2.3.1.179). Catalysed by 3-oxoacyl-[acyl-carrier-protein] synthase II: fabF, CP978_29135, CP978_29145.
* 3-Oxohexadecanoyl-[acp] => (3R)-3-Hydroxypalmitoyl-[acyl-carrier protein]. (3R)-3-Hydroxypalmitoyl-[acyl-carrier protein] + NADP+ <=> 3-Oxohexadecanoyl-[acp] + NADPH + H+ (R04543, EC 1.1.1.100). Catalysed by 3-oxoacyl-[acyl-carrier protein] reductase: CP978_01700, CP978_02515, CP978_06035, CP978_06305, fabG, CP978_08740, CP978_34365.
* (3R)-3-Hydroxypalmitoyl-[acyl-carrier protein] => trans-Hexadec-2-enoyl-[acp]. (3R)-3-Hydroxypalmitoyl-[acyl-carrier protein] <=> trans-Hexadec-2-enoyl-[acp] + H2O (R04544, EC 4.2.1.59). Catalysed by 3-hydroxyacyl-[acyl-carrier-protein] dehydratase: CP978_29105, CP978_29110.
* Hexadecanoic acid => Palmitoyl-CoA. ATP + Hexadecanoic acid + CoA <=> AMP + Palmitoyl-CoA + Diphosphate (R01280, EC 6.2.1.3). Catalysed by long-chain-fatty-acid---CoA ligase: CP978_11960, CP978_19490, CP978_27440, CP978_32505.
* Hexadecanoyl-[acp] => 3-Oxostearoyl-[acp]. Hexadecanoyl-[acp] + Malonyl-[acyl-carrier protein] <=> 3-Oxostearoyl-[acp] + Acyl-carrier protein + CO2 (R07762, EC 2.3.1.179). Catalysed by 3-oxoacyl-[acyl-carrier-protein] synthase II: fabF, CP978_29135, CP978_29145.
* 3-Oxostearoyl-[acp] => (3R)-3-Hydroxyoctadecanoyl-[acyl-carrier protein]. 3-Oxostearoyl-[acp] + NADPH + H+ <=> (3R)-3-Hydroxyoctadecanoyl-[acyl-carrier protein] + NADP+ (R07763, EC 1.1.1.100). Catalysed by 3-oxoacyl-[acyl-carrier protein] reductase: CP978_01700, CP978_02515, CP978_06035, CP978_06305, fabG, CP978_08740, CP978_34365.
* (3R)-3-Hydroxyoctadecanoyl-[acyl-carrier protein] => (2E)-Octadecenoyl-[acp]. (3R)-3-Hydroxyoctadecanoyl-[acyl-carrier protein] <=> (2E)-Octadecenoyl-[acp] + H2O (R07764, EC 2.3.1.-, 4.2.1.-). Catalysed by 3-hydroxyacyl-[acyl-carrier-protein] dehydratase: CP978_29105, CP978_29110.
* Links Octadecanoyl-[acyl-carrier protein] and Oleoyl-[acyl-carrier protein]. Octadecanoyl-[acyl-carrier protein] + 2 Reduced ferredoxin + Oxygen + 2 H+ <=> Oleoyl-[acyl-carrier protein] + 2 Oxidized ferredoxin + 2 H2O (R03370, EC 1.14.19.2). Catalysed by acyl-[acyl-carrier protein] desaturase: CP978_28800.
* Links Stearoyl-CoA and Oleoyl-CoA. Stearoyl-CoA + 2 Ferrocytochrome b5 + Oxygen + 2 H+ <=> Oleoyl-CoA + 2 Ferricytochrome b5 + 2 H2O (R02222, EC 1.14.19.1). Catalysed by stearoyl-CoA desaturase (Delta-9 desaturase): CP978_14610.

[Modules complete in this genome]
* beta-Oxidation, acyl-CoA synthesis (M00086)
* beta-Oxidation (M00087)
